Reactions with no subsystem in an organism or community that the file does not name (part 3 of 3)
Subsystem of Aliivibrio_sp_A2_bc49_testmultiplegenomes (TheMEMOLab/SalmonMicrobialGenomeAtlas_SMGA), a genome-scale metabolic model of an organism or community that the file does not name. It holds 318 reactions and 246 genes.

reaction | equation | compartment | EC | gene rule | PMID
isoheptadecanoyl phosphatidylserine decarboxylase | 2 H+ + psi17 -> CO2 + pei17 | cytosol | 4.1.1.65 | Aliivibrio_sp._A2_bc49__testmultiplegenomes.RAST.CDS.2665 | -
anteisoheptadecanoyl CDPdiacylglycerol serine O phosphatidyltransferase | L-Serine + cdpdaihpdecg -> 2 H+ + CMP + psai17 | cytosol | 2.7.8.8 | Aliivibrio_sp._A2_bc49__testmultiplegenomes.RAST.CDS.2573 | -
anteisoheptadecanoyl phosphatidylserine decarboxylase | 2 H+ + psai17 -> CO2 + peai17 | cytosol | 4.1.1.65 | Aliivibrio_sp._A2_bc49__testmultiplegenomes.RAST.CDS.2665 | -
isotetradecanoyl CDPdiacylglycerol serine O phosphatidyltransferase | L-Serine + cdpditdecg -> 2 H+ + CMP + psi14 | cytosol | 2.7.8.8 | Aliivibrio_sp._A2_bc49__testmultiplegenomes.RAST.CDS.2573 | -
isotetradecanoyl phosphatidylserine decarboxylase | 2 H+ + psi14 -> CO2 + pei14 | cytosol | 4.1.1.65 | Aliivibrio_sp._A2_bc49__testmultiplegenomes.RAST.CDS.2665 | -
isopentadecanoyl CDPdiacylglycerol serine O phosphatidyltransferase | L-Serine + cdpdipdecg -> 2 H+ + CMP + psi15 | cytosol | 2.7.8.8 | Aliivibrio_sp._A2_bc49__testmultiplegenomes.RAST.CDS.2573 | -
isopentadecanoyl phosphatidylserine decarboxylase | 2 H+ + psi15 -> CO2 + pei15 | cytosol | 4.1.1.65 | Aliivibrio_sp._A2_bc49__testmultiplegenomes.RAST.CDS.2665 | -
anteisopentadecanoyl CDPdiacylglycerol serine O phosphatidyltransferase | L-Serine + cdpdaipdecg -> 2 H+ + CMP + psai15 | cytosol | 2.7.8.8 | Aliivibrio_sp._A2_bc49__testmultiplegenomes.RAST.CDS.2573 | -
anteisopentadecanoyl phosphatidylserine decarboxylase | 2 H+ + psai15 -> CO2 + peai15 | cytosol | 4.1.1.65 | Aliivibrio_sp._A2_bc49__testmultiplegenomes.RAST.CDS.2665 | -
isohexadecanoyl CDPdiacylglycerol serine O phosphatidyltransferase | L-Serine + cdpdihdecg -> 2 H+ + CMP + psi16 | cytosol | 2.7.8.8 | Aliivibrio_sp._A2_bc49__testmultiplegenomes.RAST.CDS.2573 | -
isohexadecanoyl phosphatidylserine decarboxylase | 2 H+ + psi16 -> CO2 + pei16 | cytosol | 4.1.1.65 | Aliivibrio_sp._A2_bc49__testmultiplegenomes.RAST.CDS.2665 | -
CDP diacylglycerol synthetase n C14 0 | CTP + 1,2-ditetradecanoyl-sn-glycerol 3-phosphate -> H+ + Diphosphate + CDP-1,2-ditetradecanoylglycerol | cytosol | 2.7.7.41 | Aliivibrio_sp._A2_bc49__testmultiplegenomes.RAST.CDS.294 | -
myristoyl CoA hydrolase | H2O + Tetradecanoyl-CoA (n-C14:0CoA) -> H+ + CoA + Tetradecanoate (n-C14:0) | cytosol | 3.1.2.2 | Aliivibrio_sp._A2_bc49__testmultiplegenomes.RAST.CDS.706 | -
aldehyde dehydrogenase glyoxylate NAD | H2O + NAD+ + Glyoxylate <-> 2 H+ + NADH + Oxalate | cytosol | - | Aliivibrio_sp._A2_bc49__testmultiplegenomes.RAST.CDS.592 | -
aldehyde dehydrogenase aminoacetaldehyde NAD | H2O + NAD+ + Aminoacetaldehyde -> 2 H+ + NADH + Glycine | cytosol | - | Aliivibrio_sp._A2_bc49__testmultiplegenomes.RAST.CDS.592 | -
hydrogen ferredoxin oxidoreductase | 2 H+ + 2 Reduced ferredoxin <-> Hydrogen + 2 Oxidized ferredoxin | cytosol | 1.12.7.2, 1.12.99.- | Aliivibrio_sp._A2_bc49__testmultiplegenomes.RAST.CDS.2475 or (Aliivibrio_sp._A2_bc49__testmultiplegenomes.RAST.CDS.2080 or Aliivibrio_sp._A2_bc49__testmultiplegenomes.RAST.CDS.2079) or Aliivibrio_sp._A2_bc49__testmultiplegenomes.RAST.CDS.1929 or Aliivibrio_sp._A2_bc49__testmultiplegenomes.RAST.CDS.1930 | -
Ferredoxin NADP plus oxidoreductase | H+ + NADP+ + Reduced ferredoxin -> NADPH + Oxidized ferredoxin | cytosol | 1.18.1.2 | Aliivibrio_sp._A2_bc49__testmultiplegenomes.RAST.CDS.481 | -
protein dithiol NADP plus oxidoreductase | NADP+ + prodthl <-> H+ + NADPH + prodslfd | cytosol | 1.8.1.8 | Aliivibrio_sp._A2_bc49__testmultiplegenomes.RAST.CDS.2640 | -
GcpE protein nuclear gene for chloroplast product | 2-C-methyl-D-erythritol 2,4-cyclodiphosphate + prodthl -> H2O + 1-hydroxy-2-methyl-2-(E)-butenyl 4-diphosphate + prodslfd | cytosol | 1.17.4.3 | unknown gene | -
3 hydroxyacyl acyl carrier protein dehydratase n C12 1 | (R)-3-hydroxy-cis-dodec-5-enoyl-[acyl-carrier protein] <-> H2O + Trans-3-cis-5-dodecenoyl-[acyl-carrier protein] | cytosol | 4.2.1.61 | Aliivibrio_sp._A2_bc49__testmultiplegenomes.RAST.CDS.1049 or Aliivibrio_sp._A2_bc49__testmultiplegenomes.RAST.CDS.300 | -
3 hydroxyacyl acyl carrier protein dehydratase n C14 1 | (R)-3-hydroxy-cis-myristol-7-eoyl-[acyl-carrier protein] <-> H2O + Trans-3-cis-7-myristoleoyl-[acyl-carrier protein] | cytosol | 4.2.1.61 | Aliivibrio_sp._A2_bc49__testmultiplegenomes.RAST.CDS.300 or Aliivibrio_sp._A2_bc49__testmultiplegenomes.RAST.CDS.1049 | -
3 hydroxyacyl acyl carrier protein dehydratase n C16 1 | (R)-3-hydroxy-cis-palm-9-eoyl-[acyl-carrier protein] <-> H2O + Trans-3-cis-9-palmitoleoyl-[acyl-carrier protein] | cytosol | 4.2.1.61 | Aliivibrio_sp._A2_bc49__testmultiplegenomes.RAST.CDS.1049 | -
3 hydroxyacyl acyl carrier protein dehydratase n C18 1 | (R)-3-hydroxy-cis-vacc-11-enoyl-[acyl-carrier protein] <-> H2O + Trans-3-cis-11-vacceoyl-[acyl-carrier protein] | cytosol | 4.2.1.61 | Aliivibrio_sp._A2_bc49__testmultiplegenomes.RAST.CDS.1049 | -
3 hydroxyacyl acyl carrier protein dehydratase n C4 0 | (3R)-3-Hydroxyacyl-[acyl-carrier protein] <-> H2O + But-2-enoyl-[acyl-carrier protein] | cytosol | 4.2.1.58 | Aliivibrio_sp._A2_bc49__testmultiplegenomes.RAST.CDS.1049 | -
N Acetyl D glucosamineanhydrousN Acetylmuramyl tripeptide amidase periplasm | H2O + N-Acetyl-D-glucosamine(anhydrous)N-Acetylmuramyl-tripeptide <-> L-alanine-D-glutamate-meso-2,6-diaminoheptanedioate + N-Acetyl-D-glucosamine(anhydrous)N-Acetylmuramic acid | cytosol | - | Aliivibrio_sp._A2_bc49__testmultiplegenomes.RAST.CDS.93 or Aliivibrio_sp._A2_bc49__testmultiplegenomes.RAST.CDS.2670 | -
anhydrous N Acetylmuramyl tripeptide amidase | H2O + 1,6-anhydrous-N-Acetylmuramyl-tripeptide <-> L-alanine-D-glutamate-meso-2,6-diaminoheptanedioate + 1,6-anhydrous-N-Acetylmuramate | cytosol | - | Aliivibrio_sp._A2_bc49__testmultiplegenomes.RAST.CDS.93 or Aliivibrio_sp._A2_bc49__testmultiplegenomes.RAST.CDS.2670 | -
anhydrous N Acetylmuramyl tetrapeptide amidase | H2O + 1,6-anhydrous-N-Acetylmuramyl-tetrapeptide <-> 1,6-anhydrous-N-Acetylmuramate + L-alanine-D-glutamate-meso-2,6-diaminoheptanedioate-D-alanine | cytosol | - | Aliivibrio_sp._A2_bc49__testmultiplegenomes.RAST.CDS.93 or Aliivibrio_sp._A2_bc49__testmultiplegenomes.RAST.CDS.2670 | -
UDP N acetylmuramate L alanyl gamma D glutamyl meso diaminopimelate D alanine ligase | ATP + UDP-N-acetylmuramate + L-alanine-D-glutamate-meso-2,6-diaminoheptanedioate-D-alanine -> H+ + ADP + Phosphate + UDP-N-acetylmuramoyl-L-alanyl-D-gamma-glutamyl-meso-2,6-diaminopimelate-D-alanine | cytosol | - | Aliivibrio_sp._A2_bc49__testmultiplegenomes.RAST.CDS.2160 | -
1 6 anhydrous N Acetylmuramate kinase | ATP + H2O + 1,6-anhydrous-N-Acetylmuramate -> ADP + N-acetylmuramate 6-phosphate | cytosol | - | Aliivibrio_sp._A2_bc49__testmultiplegenomes.RAST.CDS.3509 | -
4 amino 2 methyl 5 phosphomethylpyrimidine synthetase | H2O + NAD+ + 5-amino-1-(5-phospho-D-ribosyl)imidazole <-> 4 H+ + NADH + 2 Formate + 4-Amino-2-methyl-5-phosphomethylpyrimidine | cytosol | - | Aliivibrio_sp._A2_bc49__testmultiplegenomes.RAST.CDS.2401 | -
P1 P5 bis5 adenosylpentaphosphate nucleotidohydrolase ATP forming | H2O + P1,P5-Bis(5'-adenosyl) pentaphosphate <-> ATP + ADP | cytosol | 3.6.1.61 | Aliivibrio_sp._A2_bc49__testmultiplegenomes.RAST.CDS.2141 | -
arsenate reductase | H+ + 2 Reduced glutathione + Arsenate <-> H2O + Oxidized glutathione + Arsenite | cytosol | - | Aliivibrio_sp._A2_bc49__testmultiplegenomes.RAST.CDS.694 | -
Biotin sulfoxide reductase | H+ + NADH + D-biotin d-sulfoxide -> H2O + NAD+ + Biotin | cytosol | - | Aliivibrio_sp._A2_bc49__testmultiplegenomes.RAST.CDS.2891 or Aliivibrio_sp._A2_bc49__testmultiplegenomes.RAST.CDS.2891 or Aliivibrio_sp._A2_bc49__testmultiplegenomes.RAST.CDS.2891 | -
diacylglycerol kinase n C12 0 | ATP + 1,2-Diacyl-sn-glycerol (didodecanoyl, n-C12:0) -> ADP + 1,2-didodecanoyl-sn-glycerol 3-phosphate | cytosol | 2.7.1.107 | Aliivibrio_sp._A2_bc49__testmultiplegenomes.RAST.CDS.2000 | -
CDP diacylglycerol synthetase n C12 0 | CTP + 1,2-didodecanoyl-sn-glycerol 3-phosphate -> H+ + Diphosphate + CDP-1,2-didodecanoylglycerol | cytosol | 2.7.7.41 | Aliivibrio_sp._A2_bc49__testmultiplegenomes.RAST.CDS.294 | -
diacylglycerol kinase n C14 0 | ATP + 1,2-Diacyl-sn-glycerol (ditetradecanoyl, n-C14:0) -> ADP + 1,2-ditetradecanoyl-sn-glycerol 3-phosphate | cytosol | 2.7.1.107 | Aliivibrio_sp._A2_bc49__testmultiplegenomes.RAST.CDS.2000 | -
diacylglycerol kinase n C14 1 | ATP + 1,2-Diacyl-sn-glycerol (ditetradec-7-enoyl, n-C14:1) -> ADP + 1,2-ditetradec-7-enoyl-sn-glycerol 3-phosphate | cytosol | 2.7.1.107 | Aliivibrio_sp._A2_bc49__testmultiplegenomes.RAST.CDS.2000 | -
CDP diacylglycerol synthetase n C14 1 | CTP + 1,2-ditetradec-7-enoyl-sn-glycerol 3-phosphate -> H+ + Diphosphate + CDP-1,2-ditetradec-7-enoylglycerol | cytosol | 2.7.7.41 | Aliivibrio_sp._A2_bc49__testmultiplegenomes.RAST.CDS.294 | -
diacylglycerol kinase n C16 0 | ATP + 1,2-Diacyl-sn-glycerol (dihexadecanoyl, n-C16:0) -> ADP + 1,2-dihexadecanoyl-sn-glycerol 3-phosphate | cytosol | 2.7.1.107 | Aliivibrio_sp._A2_bc49__testmultiplegenomes.RAST.CDS.2000 | -
CDP diacylglycerol synthetase n C16 0 | CTP + 1,2-dihexadecanoyl-sn-glycerol 3-phosphate -> H+ + Diphosphate + CDP-1,2-dihexadecanoylglycerol | cytosol | 2.7.7.41 | Aliivibrio_sp._A2_bc49__testmultiplegenomes.RAST.CDS.294 | -
diacylglycerol kinase n C16 1 | ATP + 1,2-Diacyl-sn-glycerol (dihexadec-9-enoyl, n-C16:1) -> ADP + 1,2-dihexadec-9-enoyl-sn-glycerol 3-phosphate | cytosol | 2.7.1.107 | Aliivibrio_sp._A2_bc49__testmultiplegenomes.RAST.CDS.2000 | -
CDP diacylglycerol synthetase n C16 1 | CTP + 1,2-dihexadec-9-enoyl-sn-glycerol 3-phosphate -> H+ + Diphosphate + CDP-1,2-dihexadec-9-enoylglycerol | cytosol | 2.7.7.41 | Aliivibrio_sp._A2_bc49__testmultiplegenomes.RAST.CDS.294 | -
diacylglycerol kinase n C18 0 | ATP + 1,2-Diacyl-sn-glycerol (dioctadecanoyl, n-C18:0) -> ADP + 1,2-dioctadecanoyl-sn-glycerol 3-phosphate | cytosol | 2.7.1.107 | Aliivibrio_sp._A2_bc49__testmultiplegenomes.RAST.CDS.2000 | -
CDP diacylglycerol synthetase n C18 0 | CTP + 1,2-dioctadecanoyl-sn-glycerol 3-phosphate -> H+ + Diphosphate + CDP-1,2-dioctadecanoylglycerol | cytosol | 2.7.7.41 | Aliivibrio_sp._A2_bc49__testmultiplegenomes.RAST.CDS.294 | -
fatty acid CoA thioesterase tetradecenoate | H2O + Tetradecenoyl-CoA;(2E)-Tetradecenoyl-CoA -> 2 H+ + CoA + Tetradecenoate (n-C14:1) | cytosol | - | Aliivibrio_sp._A2_bc49__testmultiplegenomes.RAST.CDS.706 | -
enterobactin FeIII binding spontaneous | Enterochelin + Iron (Fe3+) -> Fe-enterobactin | extracellular space | - | unknown gene | -
Gp4G hydrolase | H2O + gppppg <-> 2 GDP | cytosol | - | Aliivibrio_sp._A2_bc49__testmultiplegenomes.RAST.CDS.2141 | -
LPS heptose kinase I LPS core synthesis | ATP + Heptosyl-heptosyl-kdo2-lipidA -> 4 H+ + ADP + Phospho-heptosyl-heptosyl-kdo2-lipidA | cytosol | - | unknown gene | -
heptosyltransferase III LPS core synthesis | ADP-L-glycero-D-manno-heptose + Phospho-heptosyl-heptosyl-kdo2-lipidA -> ADP + Heptosyl-phospho-heptosyl-heptosyl-kdo2-lipidA | cytosol | - | unknown gene | -
LPS heptose kinase II LPS core synthesis | ATP + Heptosyl-phospho-heptosyl-heptosyl-kdo2-lipidA -> H+ + ADP + Phospho-heptosyl-phospho-heptosyl-heptosyl-kdo2-lipidA | cytosol | - | unknown gene | -
3 deoxy D manno octulosonic acid transferase III LPS core biosynthesis | CMP-3-deoxy-D-manno-octulosonate + Phospho-heptosyl-phospho-heptosyl-heptosyl-kdo2-lipidA -> H+ + CMP + Kdo-phospho-heptosyl-phospho-heptosyl-heptosyl-kdo2-lipidA | cytosol | - | unknown gene | -
rhamnosyltransferase I LPS core biosynthesis | 4 H+ + DTDP-L-rhamnose + Kdo-phospho-heptosyl-phospho-heptosyl-heptosyl-kdo2-lipidA -> DTDP + Inner core oligosaccharide lipid A (E coli) | cytosol | - | unknown gene | -
glucosyltransferase I LPS core synthesis | UDPglucose + Inner core oligosaccharide lipid A (E coli) -> 4 H+ + UDP + Glucosyl-inner core oligosaccharide lipid A | cytosol | - | unknown gene | -
galactosyltransferase I LPS core synthesis | UDPglucose + Glucosyl-inner core oligosaccharide lipid A -> UDP + Galactosyl-glucosyl-inner core oligosaccharide lipid A | cytosol | - | unknown gene | -
glucosyltransferase II LPS core synthesis | UDPglucose + Galactosyl-glucosyl-inner core oligosaccharide lipid A -> UDP + Glucosyl-galactosyl-glucosyl-inner core oligosaccharide lipid A | cytosol | - | unknown gene | -
glucosyltransferase III LPS core synthesis | UDPglucose + Glucosyl-galactosyl-glucosyl-inner core oligosaccharide lipid A -> UDP + Glucosyl-glucosyl-galactosyl-glucosyl-inner core oligosaccharide lipid A | cytosol | - | unknown gene | -
heptosyltransferase IV LPS core synthesis | ADP-L-glycero-D-manno-heptose + Glucosyl-glucosyl-galactosyl-glucosyl-inner core oligosaccharide lipid A -> ADP + Core oligosaccharide lipid A | cytosol | - | unknown gene | -
Lysophospholipase L2 2 acylglycerophosphotidate n C14 1 | H2O + 2-tetradec-7-enoyl-sn-glycerol 3-phosphate -> 2 H+ + Glycerol 3-phosphate + Tetradecenoate (n-C14:1) | cytosol | 3.1.1.5 | (Aliivibrio_sp._A2_bc49__testmultiplegenomes.RAST.CDS.4099 or Aliivibrio_sp._A2_bc49__testmultiplegenomes.RAST.CDS.4148) or (Aliivibrio_sp._A2_bc49__testmultiplegenomes.RAST.CDS.1276 or Aliivibrio_sp._A2_bc49__testmultiplegenomes.RAST.CDS.2522) | -
Lysophospholipase L2 2 acylglycerophosphoethanolamine n C14 1 | H2O + 2-Acyl-sn-glycero-3-phosphoethanolamine (n-C14:1) -> H+ + Sn-Glycero-3-phosphoethanolamine + Tetradecenoate (n-C14:1) | cytosol | 3.1.1.5 | (Aliivibrio_sp._A2_bc49__testmultiplegenomes.RAST.CDS.4148 or Aliivibrio_sp._A2_bc49__testmultiplegenomes.RAST.CDS.4099) or (Aliivibrio_sp._A2_bc49__testmultiplegenomes.RAST.CDS.1276 or Aliivibrio_sp._A2_bc49__testmultiplegenomes.RAST.CDS.2522) | -
Lysophospholipase L2 2 acylglycerophosphoglycerol n C14 1 | H2O + 2-Acyl-sn-glycero-3-phosphoglycerol (n-C14:1) -> H+ + Tetradecenoate (n-C14:1) + Glycerophosphoglycerol | cytosol | 3.1.1.5 | (Aliivibrio_sp._A2_bc49__testmultiplegenomes.RAST.CDS.4148 or Aliivibrio_sp._A2_bc49__testmultiplegenomes.RAST.CDS.4099) or (Aliivibrio_sp._A2_bc49__testmultiplegenomes.RAST.CDS.2522 or Aliivibrio_sp._A2_bc49__testmultiplegenomes.RAST.CDS.1276) | -
murein D D carboxypeptidase murein5px4p periplasm | H2O + Two disacharide linked murein units, pentapeptide crosslinked tetrapeptide (A2pm->D-ala) (middle of chain) <-> D-Alanine + Two disacharide linked murein units, tetrapeptide corsslinked tetrapeptide (A2pm->D-ala) (middle of chain) | cytosol | 3.4.16.4 | Aliivibrio_sp._A2_bc49__testmultiplegenomes.RAST.CDS.1928 or Aliivibrio_sp._A2_bc49__testmultiplegenomes.RAST.CDS.1635 | -
murein D D carboxypeptidase murein5p4p periplasm | H2O + Two linked disacharide pentapeptide and tetrapeptide murein units (uncrosslinked, middle of chain) <-> D-Alanine + Two linked disacharide tetrapeptide murein units (uncrosslinked, middle of chain) | cytosol | 3.4.16.4 | Aliivibrio_sp._A2_bc49__testmultiplegenomes.RAST.CDS.1635 or Aliivibrio_sp._A2_bc49__testmultiplegenomes.RAST.CDS.1928 | -
murein D D endopeptidase murein4px4px4p periplasm | H2O + Three disacharide linked murein units (tetrapeptide crosslinked tetrapeptide (A2pm->D-ala) & tetrapeptide corsslinked tetrapeptide (A2pm->D-ala)) (middle of chain) <-> Three disacharide linked murein units (tetrapeptide crosslinked tetrapeptide (A2pm->D-ala), one uncrosslinked tetrapaptide) (middle of chain) | cytosol | - | Aliivibrio_sp._A2_bc49__testmultiplegenomes.RAST.CDS.1635 or Aliivibrio_sp._A2_bc49__testmultiplegenomes.RAST.CDS.1928 | -
Maltodextrin phosphorylase maltohexaose | Phosphate + Maltohexaose <-> D-Glucose 1-phosphate + Maltopentaose | cytosol | - | Aliivibrio_sp._A2_bc49__testmultiplegenomes.RAST.CDS.3747 | -
Maltodextrin phosphorylase maltopentaose | Phosphate + Maltopentaose <-> D-Glucose 1-phosphate + Maltotetraose | cytosol | - | Aliivibrio_sp._A2_bc49__testmultiplegenomes.RAST.CDS.3747 | -
RXN0 5074c | H2O + XTP -> H+ + Phosphate + XDP | cytosol | 3.6.1.-, 3.6.1.15 | Aliivibrio_sp._A2_bc49__testmultiplegenomes.RAST.CDS.1839 | -
RXN0 5107c | H2O + DTTP -> 2 H+ + Diphosphate + DTMP | cytosol | 3.6.1.- | Aliivibrio_sp._A2_bc49__testmultiplegenomes.RAST.CDS.203 | -
Sulfate adenyltransferase | ATP + H2O + GTP + Sulfate -> H+ + Phosphate + Diphosphate + GDP + Adenosine 5'-phosphosulfate | cytosol | - | Aliivibrio_sp._A2_bc49__testmultiplegenomes.RAST.CDS.2100 and Aliivibrio_sp._A2_bc49__testmultiplegenomes.RAST.CDS.2099 | -
Spermidine acetyltransferase N8 | Acetyl-CoA + Spermidine -> H+ + CoA + N8-Acetylspermidine | cytosol | 2.3.1.57 | Aliivibrio_sp._A2_bc49__testmultiplegenomes.RAST.CDS.3215 | -
6 phospho beta glucosidase | H2O + salc6p -> D-Glucose 6-phosphate + 2 Hydroxymethyl phenol | cytosol | - | Aliivibrio_sp._A2_bc49__testmultiplegenomes.RAST.CDS.2406 | -
teichuronic acid n45 unlinked GalNAc GlcA repeated | 45 UDP-D-glucuronate + 45 UDP-N-acetyl-D-galactosamine <-> 45 UDP + 45 UMP + Teichuronic acid GlcA GalNac 45 repeating unit C630H945N45O630P45 | cytosol | - | Aliivibrio_sp._A2_bc49__testmultiplegenomes.RAST.CDS.2259 | -
NAD kinase dTTP | NAD+ + DTTP -> H+ + NADP+ + DTDP | cytosol | 2.7.1.23 | Aliivibrio_sp._A2_bc49__testmultiplegenomes.RAST.CDS.250 | -
succinate dehyrdogenase | FADH2 + Ubiquinone-8 -> H+ + FAD + Ubiquinol-8 | cytosol | - | Aliivibrio_sp._A2_bc49__testmultiplegenomes.RAST.CDS.1560 or Aliivibrio_sp._A2_bc49__testmultiplegenomes.RAST.CDS.1559 | -
isoheptadecanoyl Diacylglycerol kinase | ATP + 12dihdglyc <-> ADP + pai17 | cytosol | 2.7.1.107 | Aliivibrio_sp._A2_bc49__testmultiplegenomes.RAST.CDS.2000 | -
isoheptadecanoyl phosphatidate cytidylyltransferase | CTP + pai17 -> H+ + Diphosphate + cdpdihpdecg | cytosol | 2.7.7.41 | Aliivibrio_sp._A2_bc49__testmultiplegenomes.RAST.CDS.294 | -
anteisoheptadecanoyl Diacylglycerol kinase | ATP + 12daihdglyc <-> ADP + paai17 | cytosol | 2.7.1.107 | Aliivibrio_sp._A2_bc49__testmultiplegenomes.RAST.CDS.2000 | -
anteisoheptadecanoyl phosphatidate cytidylyltransferase | CTP + paai17 -> H+ + Diphosphate + cdpdaihpdecg | cytosol | 2.7.7.41 | Aliivibrio_sp._A2_bc49__testmultiplegenomes.RAST.CDS.294 | -
isotetradecanoyl Diacylglycerol kinase | ATP + 12ditdglyc <-> ADP + pai14 | cytosol | 2.7.1.107 | Aliivibrio_sp._A2_bc49__testmultiplegenomes.RAST.CDS.2000 | -
isotetradecanoyl phosphatidate cytidylyltransferase | CTP + pai14 -> H+ + Diphosphate + cdpditdecg | cytosol | 2.7.7.41 | Aliivibrio_sp._A2_bc49__testmultiplegenomes.RAST.CDS.294 | -
isopentadecanoyl Diacylglycerol kinase | ATP + 12dipdglyc <-> ADP + pai15 | cytosol | 2.7.1.107 | Aliivibrio_sp._A2_bc49__testmultiplegenomes.RAST.CDS.2000 | -
isopentadecanoyl phosphatidate cytidylyltransferase | CTP + pai15 -> H+ + Diphosphate + cdpdipdecg | cytosol | 2.7.7.41 | Aliivibrio_sp._A2_bc49__testmultiplegenomes.RAST.CDS.294 | -
anteisopentadecanoyl Diacylglycerol kinase | ATP + 12daipdglyc <-> ADP + paai15 | cytosol | 2.7.1.107 | Aliivibrio_sp._A2_bc49__testmultiplegenomes.RAST.CDS.2000 | -
anteisopentadecanoyl phosphatidate cytidylyltransferase | CTP + paai15 -> H+ + Diphosphate + cdpdaipdecg | cytosol | 2.7.7.41 | Aliivibrio_sp._A2_bc49__testmultiplegenomes.RAST.CDS.294 | -
isohexadecanoyl Diacylglycerol kinase | ATP + 12dixdglyc -> ADP + pai16 | cytosol | 2.7.1.107 | Aliivibrio_sp._A2_bc49__testmultiplegenomes.RAST.CDS.2000 | -
isohexadecanoyl phosphatidate cytidylyltransferase | CTP + pai16 -> H+ + Diphosphate + cdpdihdecg | cytosol | 2.7.7.41 | Aliivibrio_sp._A2_bc49__testmultiplegenomes.RAST.CDS.294 | -
palmitoyl lipoteichoic acid synthesis n24 linked N acetylglucosamine substituted | 24 UDP-N-acetyl-D-glucosamine + palmtca1 <-> 24 UDP + palmtcaacgam | cytosol | 2.7.8.- | Aliivibrio_sp._A2_bc49__testmultiplegenomes.RAST.CDS.2248 or Aliivibrio_sp._A2_bc49__testmultiplegenomes.RAST.CDS.2249 | -
myristoyl lipoteichoic acid synthesis n24 linked N acetylglucosamine substituted | 24 UDP-N-acetyl-D-glucosamine + myrstca1 <-> 24 UDP + myrstcaacgam | cytosol | 2.7.8.- | Aliivibrio_sp._A2_bc49__testmultiplegenomes.RAST.CDS.2249 or Aliivibrio_sp._A2_bc49__testmultiplegenomes.RAST.CDS.2248 | -
stearoyl lipoteichoic acid synthesis n24 linked N acetylglucosamine substituted | 24 UDP-N-acetyl-D-glucosamine + sttca1 <-> 24 UDP + sttcaacgam | cytosol | 2.7.8.- | Aliivibrio_sp._A2_bc49__testmultiplegenomes.RAST.CDS.2249 or Aliivibrio_sp._A2_bc49__testmultiplegenomes.RAST.CDS.2248 | -
isotetradecanoyl lipoteichoic acid synthesis n24 linked N acetylglucosamine substituted | 24 UDP-N-acetyl-D-glucosamine + i14tca1 <-> 24 UDP + i14tcaacgam | cytosol | 2.7.8.- | Aliivibrio_sp._A2_bc49__testmultiplegenomes.RAST.CDS.2249 or Aliivibrio_sp._A2_bc49__testmultiplegenomes.RAST.CDS.2248 | -
isopentadecanoyl lipoteichoic acid synthesis n24 linked N acetylglucosamine substituted | 24 UDP-N-acetyl-D-glucosamine + i15tca1 <-> 24 UDP + i15tcaacgam | cytosol | 2.7.8.- | Aliivibrio_sp._A2_bc49__testmultiplegenomes.RAST.CDS.2249 or Aliivibrio_sp._A2_bc49__testmultiplegenomes.RAST.CDS.2248 | -
anteisopentadecanoyl lipoteichoic acid synthesis n24 linked N acetylglucosamine substituted | 24 UDP-N-acetyl-D-glucosamine + ai15tca1 <-> 24 UDP + ai15tcaacgam | cytosol | 2.7.8.- | Aliivibrio_sp._A2_bc49__testmultiplegenomes.RAST.CDS.2249 or Aliivibrio_sp._A2_bc49__testmultiplegenomes.RAST.CDS.2248 | -
isohexadecanoyl lipoteichoic acid synthesis n24 linked N acetylglucosamine substituted | 24 UDP-N-acetyl-D-glucosamine + i16tca1 <-> 24 UDP + i16tcaacgam | cytosol | 2.7.8.- | Aliivibrio_sp._A2_bc49__testmultiplegenomes.RAST.CDS.2248 or Aliivibrio_sp._A2_bc49__testmultiplegenomes.RAST.CDS.2249 | -
4 phosphonooxythreonine NAD oxidoreductase | NAD+ + O-Phospho-4-hydroxy-L-threonine -> CO2 + NADH + 3a2opp | cytosol | 1.1.1.262 | Aliivibrio_sp._A2_bc49__testmultiplegenomes.RAST.CDS.2139 | -
Methyltransferase | S-Adenosyl-L-methionine + thglu -> H+ + S-Adenosyl-L-homocysteine + 5mthglu | cytosol | 2.1.1.- | Aliivibrio_sp._A2_bc49__testmultiplegenomes.RAST.CDS.544 | -
methionyl aminopeptidase | H2O + Glycylproline -> Glycine + L-Proline | cytosol | - | Aliivibrio_sp._A2_bc49__testmultiplegenomes.RAST.CDS.288 or Aliivibrio_sp._A2_bc49__testmultiplegenomes.RAST.CDS.1059 or Aliivibrio_sp._A2_bc49__testmultiplegenomes.RAST.CDS.2005 or Aliivibrio_sp._A2_bc49__testmultiplegenomes.RAST.CDS.1782 | -
proline oxidase | L-Proline + Ubiquinone-8 -> H+ + 1-Pyrroline-5-carboxylate + Ubiquinol-8 | cytosol | 1.5.1.2 | Aliivibrio_sp._A2_bc49__testmultiplegenomes.RAST.CDS.3773 or Aliivibrio_sp._A2_bc49__testmultiplegenomes.RAST.CDS.3772 | -
RXN0 6979c | H2O + L alaninylleucine -> L-Alanine + L-Leucine | cytosol | 3.4.13.18 | Aliivibrio_sp._A2_bc49__testmultiplegenomes.RAST.CDS.288 or Aliivibrio_sp._A2_bc49__testmultiplegenomes.RAST.CDS.1059 or Aliivibrio_sp._A2_bc49__testmultiplegenomes.RAST.CDS.2005 or Aliivibrio_sp._A2_bc49__testmultiplegenomes.RAST.CDS.1782 | -
Protein biosynthesis | -> proteinsynth | cytosol | - | (Aliivibrio_sp._A2_bc49__testmultiplegenomes.RAST.CDS.2420 and Aliivibrio_sp._A2_bc49__testmultiplegenomes.RAST.CDS.2419 and Aliivibrio_sp._A2_bc49__testmultiplegenomes.RAST.CDS.2166 and Aliivibrio_sp._A2_bc49__testmultiplegenomes.RAST.CDS.2180 and Aliivibrio_sp._A2_bc49__testmultiplegenomes.RAST.CDS.2165 and Aliivibrio_sp._A2_bc49__testmultiplegenomes.RAST.CDS.2007 and Aliivibrio_sp._A2_bc49__testmultiplegenomes.RAST.CDS.2193 and Aliivibrio_sp._A2_bc49__testmultiplegenomes.RAST.CDS.1966 and Aliivibrio_sp._A2_bc49__testmultiplegenomes.RAST.CDS.2170 and Aliivibrio_sp._A2_bc49__testmultiplegenomes.RAST.CDS.1131 and Aliivibrio_sp._A2_bc49__testmultiplegenomes.RAST.CDS.2183 and Aliivibrio_sp._A2_bc49__testmultiplegenomes.RAST.CDS.289 and Aliivibrio_sp._A2_bc49__testmultiplegenomes.RAST.CDS.2177 and Aliivibrio_sp._A2_bc49__testmultiplegenomes.RAST.CDS.1864 and Aliivibrio_sp._A2_bc49__testmultiplegenomes.RAST.CDS.1776 and Aliivibrio_sp._A2_bc49__testmultiplegenomes.RAST.CDS.1847 and Aliivibrio_sp._A2_bc49__testmultiplegenomes.RAST.CDS.2172 and Aliivibrio_sp._A2_bc49__testmultiplegenomes.RAST.CDS.2186 and Aliivibrio_sp._A2_bc49__testmultiplegenomes.RAST.CDS.1183 and Aliivibrio_sp._A2_bc49__testmultiplegenomes.RAST.CDS.2711 and Aliivibrio_sp._A2_bc49__testmultiplegenomes.RAST.CDS.1539 and Aliivibrio_sp._A2_bc49__testmultiplegenomes.RAST.CDS.2583 and Aliivibrio_sp._A2_bc49__testmultiplegenomes.RAST.CDS.2687 and Aliivibrio_sp._A2_bc49__testmultiplegenomes.RAST.CDS.2146 and Aliivibrio_sp._A2_bc49__testmultiplegenomes.RAST.CDS.2185 and Aliivibrio_sp._A2_bc49__testmultiplegenomes.RAST.CDS.1115 and Aliivibrio_sp._A2_bc49__testmultiplegenomes.RAST.CDS.2187 and Aliivibrio_sp._A2_bc49__testmultiplegenomes.RAST.CDS.538 and Aliivibrio_sp._A2_bc49__testmultiplegenomes.RAST.CDS.2147 and Aliivibrio_sp._A2_bc49__testmultiplegenomes.RAST.CDS.2171 and Aliivibrio_sp._A2_bc49__testmultiplegenomes.RAST.CDS.27 and Aliivibrio_sp._A2_bc49__testmultiplegenomes.RAST.CDS.2174 and Aliivibrio_sp._A2_bc49__testmultiplegenomes.RAST.CDS.57 and Aliivibrio_sp._A2_bc49__testmultiplegenomes.RAST.CDS.675 and Aliivibrio_sp._A2_bc49__testmultiplegenomes.RAST.CDS.1627 and Aliivibrio_sp._A2_bc49__testmultiplegenomes.RAST.CDS.2169 and Aliivibrio_sp._A2_bc49__testmultiplegenomes.RAST.CDS.2582 and Aliivibrio_sp._A2_bc49__testmultiplegenomes.RAST.CDS.2164 and Aliivibrio_sp._A2_bc49__testmultiplegenomes.RAST.CDS.2179 and Aliivibrio_sp._A2_bc49__testmultiplegenomes.RAST.CDS.2178 and Aliivibrio_sp._A2_bc49__testmultiplegenomes.RAST.CDS.2686 and Aliivibrio_sp._A2_bc49__testmultiplegenomes.RAST.CDS.508 and Aliivibrio_sp._A2_bc49__testmultiplegenomes.RAST.CDS.518 and Aliivibrio_sp._A2_bc49__testmultiplegenomes.RAST.CDS.2173 and Aliivibrio_sp._A2_bc49__testmultiplegenomes.RAST.CDS.1935 and Aliivibrio_sp._A2_bc49__testmultiplegenomes.RAST.CDS.1452 and (Aliivibrio_sp._A2_bc49__testmultiplegenomes.RAST.CDS.1715 or Aliivibrio_sp._A2_bc49__testmultiplegenomes.RAST.CDS.2167) and Aliivibrio_sp._A2_bc49__testmultiplegenomes.RAST.CDS.365 and Aliivibrio_sp._A2_bc49__testmultiplegenomes.RAST.CDS.1409 and Aliivibrio_sp._A2_bc49__testmultiplegenomes.RAST.CDS.2192 and Aliivibrio_sp._A2_bc49__testmultiplegenomes.RAST.CDS.1850 and (Aliivibrio_sp._A2_bc49__testmultiplegenomes.RAST.CDS.1716 or Aliivibrio_sp._A2_bc49__testmultiplegenomes.RAST.CDS.2) and Aliivibrio_sp._A2_bc49__testmultiplegenomes.RAST.CDS.2303 and Aliivibrio_sp._A2_bc49__testmultiplegenomes.RAST.CDS.2469 and Aliivibrio_sp._A2_bc49__testmultiplegenomes.RAST.CDS.2304 and Aliivibrio_sp._A2_bc49__testmultiplegenomes.RAST.CDS.2188 and Aliivibrio_sp._A2_bc49__testmultiplegenomes.RAST.CDS.1129 and Aliivibrio_sp._A2_bc49__testmultiplegenomes.RAST.CDS.1114 and Aliivibrio_sp._A2_bc49__testmultiplegenomes.RAST.CDS.1128 and Aliivibrio_sp._A2_bc49__testmultiplegenomes.RAST.CDS.2432 and Aliivibrio_sp._A2_bc49__testmultiplegenomes.RAST.CDS.1939 and Aliivibrio_sp._A2_bc49__testmultiplegenomes.RAST.CDS.2181 and Aliivibrio_sp._A2_bc49__testmultiplegenomes.RAST.CDS.2189 and Aliivibrio_sp._A2_bc49__testmultiplegenomes.RAST.CDS.2184 and Aliivibrio_sp._A2_bc49__testmultiplegenomes.RAST.CDS.1914 and Aliivibrio_sp._A2_bc49__testmultiplegenomes.RAST.CDS.2175 and Aliivibrio_sp._A2_bc49__testmultiplegenomes.RAST.CDS.2176 and Aliivibrio_sp._A2_bc49__testmultiplegenomes.RAST.CDS.2684 and Aliivibrio_sp._A2_bc49__testmultiplegenomes.RAST.CDS.2182 and Aliivibrio_sp._A2_bc49__testmultiplegenomes.RAST.CDS.2162 and Aliivibrio_sp._A2_bc49__testmultiplegenomes.RAST.CDS.56) or Aliivibrio_sp._A2_bc49__testmultiplegenomes.RAST.CDS.306 or Aliivibrio_sp._A2_bc49__testmultiplegenomes.RAST.CDS.1516 or Aliivibrio_sp._A2_bc49__testmultiplegenomes.RAST.CDS.2581 or Aliivibrio_sp._A2_bc49__testmultiplegenomes.RAST.CDS.2584 | -
DNA replication | -> dnarep | cytosol | - | (Aliivibrio_sp._A2_bc49__testmultiplegenomes.RAST.CDS.3140 or Aliivibrio_sp._A2_bc49__testmultiplegenomes.RAST.CDS.315) or (Aliivibrio_sp._A2_bc49__testmultiplegenomes.RAST.CDS.304 and Aliivibrio_sp._A2_bc49__testmultiplegenomes.RAST.CDS.1138 and Aliivibrio_sp._A2_bc49__testmultiplegenomes.RAST.CDS.2427 and (Aliivibrio_sp._A2_bc49__testmultiplegenomes.RAST.CDS.2423 or Aliivibrio_sp._A2_bc49__testmultiplegenomes.RAST.CDS.2424) and Aliivibrio_sp._A2_bc49__testmultiplegenomes.RAST.CDS.2426 and Aliivibrio_sp._A2_bc49__testmultiplegenomes.RAST.CDS.586 and Aliivibrio_sp._A2_bc49__testmultiplegenomes.RAST.CDS.2065 and Aliivibrio_sp._A2_bc49__testmultiplegenomes.RAST.CDS.1629 and Aliivibrio_sp._A2_bc49__testmultiplegenomes.RAST.CDS.529 and (Aliivibrio_sp._A2_bc49__testmultiplegenomes.RAST.CDS.1 or Aliivibrio_sp._A2_bc49__testmultiplegenomes.RAST.CDS.2724) and Aliivibrio_sp._A2_bc49__testmultiplegenomes.RAST.CDS.1303) or Aliivibrio_sp._A2_bc49__testmultiplegenomes.RAST.CDS.643 or Aliivibrio_sp._A2_bc49__testmultiplegenomes.RAST.CDS.1905 or Aliivibrio_sp._A2_bc49__testmultiplegenomes.RAST.CDS.2006 or Aliivibrio_sp._A2_bc49__testmultiplegenomes.RAST.CDS.25 | -
RNA transcription | -> rnatrans | cytosol | - | Aliivibrio_sp._A2_bc49__testmultiplegenomes.RAST.CDS.570 and Aliivibrio_sp._A2_bc49__testmultiplegenomes.RAST.CDS.24 and Aliivibrio_sp._A2_bc49__testmultiplegenomes.RAST.CDS.2433 and Aliivibrio_sp._A2_bc49__testmultiplegenomes.RAST.CDS.1918 and (Aliivibrio_sp._A2_bc49__testmultiplegenomes.RAST.CDS.2585 or Aliivibrio_sp._A2_bc49__testmultiplegenomes.RAST.CDS.2586) and (Aliivibrio_sp._A2_bc49__testmultiplegenomes.RAST.CDS.2585 or Aliivibrio_sp._A2_bc49__testmultiplegenomes.RAST.CDS.2586) and Aliivibrio_sp._A2_bc49__testmultiplegenomes.RAST.CDS.2163 and Aliivibrio_sp._A2_bc49__testmultiplegenomes.RAST.CDS.191 | -
cyclic bis3 5diguanylate 3 guanylylhydrolase | H2O + cdiGMP <-> H+ + 5'-Phosphoguanylyl(3'->5')guanosine | cytosol | 3.1.4.52 | Aliivibrio_sp._A2_bc49__testmultiplegenomes.RAST.CDS.2335 | -
RXN 13329c | Ammonium + Glyoxylate -> H2O + imogly | cytosol | - | unknown gene | -
R_rxn42230 | 2 ATP + Reduced-Flavoproteins + 2 Cbi(II) <-> 3 H+ + 2 Inorganic triphosphate + 2 Adenosyl cobinamide + Oxidized-Flavoproteins | cytosol | 2.5.1.17 | Aliivibrio_sp._A2_bc49__testmultiplegenomes.RAST.CDS.2900 or (Aliivibrio_sp._A2_bc49__testmultiplegenomes.RAST.CDS.2796 or Aliivibrio_sp._A2_bc49__testmultiplegenomes.RAST.CDS.512) | -
Triphosphate phosphohydrolase | H2O + Inorganic triphosphate -> 2 H+ + Phosphate + Diphosphate | cytosol | 3.6.1.1, 3.6.1.25 | Aliivibrio_sp._A2_bc49__testmultiplegenomes.RAST.CDS.39 | -
adenylate kinase Inorganic triphosphate | AMP + Inorganic triphosphate <-> ADP + Diphosphate | cytosol | - | Aliivibrio_sp._A2_bc49__testmultiplegenomes.RAST.CDS.1587 | -
reduced riboflavin NADP plus oxidoreductase | NADP+ + Reduced riboflavin <-> 2 H+ + Riboflavin + NADPH | cytosol | 1.5.1.30, 1.5.1.41 | Aliivibrio_sp._A2_bc49__testmultiplegenomes.RAST.CDS.2366 | -
reduced riboflavin NAD plus oxidoreductase | 2 H+ + Riboflavin + NADH <-> NAD+ + Reduced riboflavin | cytosol | 1.5.1.30, 1.5.1.41 | Aliivibrio_sp._A2_bc49__testmultiplegenomes.RAST.CDS.2366 | -
biotin carboxyl carrier protein carbon dioxide ligase ADP forming | ATP + Bicarbonate + Holocarboxylase (biotin covalent bound to Lys residue of apoC) -> H+ + ADP + Phosphate + Apocarboxylase (Lys residue) | cytosol | 6.3.4.14 | Aliivibrio_sp._A2_bc49__testmultiplegenomes.RAST.CDS.2576 and Aliivibrio_sp._A2_bc49__testmultiplegenomes.RAST.CDS.2618 and Aliivibrio_sp._A2_bc49__testmultiplegenomes.RAST.CDS.2617 | -
Acetyl CoA carbon dioxide ligase ADP forming | Acetyl-CoA + Apocarboxylase (Lys residue) -> Malonyl CoA + Holocarboxylase (biotin covalent bound to Lys residue of apoC) | cytosol | 6.4.1.2 | Aliivibrio_sp._A2_bc49__testmultiplegenomes.RAST.CDS.577 and Aliivibrio_sp._A2_bc49__testmultiplegenomes.RAST.CDS.305 | -